AGORA2 Bifidobacterium animalis subsp lactis BLC1: N-glycan degradation
Organism: Bifidobacterium animalis subsp lactis BLC1
7 reactions and 17 genes.

1. 1-beta-Aspartyl-N-acetyl-D-glucosaminylamine L-asparaginohydrolase (AAGAAH)
   N4-(Acetyl-Beta-D-Glucosaminyl)Asparagine + Water ⇌ N-acetyl-D-glucosamine + L-asparagine  (cytosol)
   Genes: WP_004217914.1

2. alpha-L-fucoside fucohydrolase (AFFH)
   alpha-L-Fucoside + Water ⇌ L-fucose + alcohol  (cytosol)
   Genes: BLC1_RS00320

3. Acylneuraminyl hydrolase (ANH)
   N-acetylneuraminate + GT1b ⇌ GQ1 + Water  (cytosol)
   Genes: BLC1_RS00755 or BLC1_RS00230 or WP_004218448.1

4. Acylneuraminyl hydrolase (ANMNLH)
   N-acetylneuraminate + D-galactosyl-N-acylsphingosine + proton ⇌ N-Acetylneuraminyl-Galactosylceramide + Water  (cytosol)
   Genes: BLC1_RS00230 or WP_004218448.1 or BLC1_RS00755

5. beta-D-mannoside mannohydrolase (BDMMH)
   beta-D-Mannoside + Water ⇌ D-Mannose + ROH  (cytosol)
   Genes: BLC1_RS00760

6. D-Glucoside glucohydrolase (DGGH), EC 3.2.1.20, 3.2.1.22
   D-Glucoside + Water ⇌ D-glucose + ROH  (cytosol)
   Genes: BLC1_RS00760

7. D-Galactosyl-N-acetyl-D-galactosaminyl-(N-acetylneuraminyl)-D- galactosyl-D-glucosylceramide galactohydrolase (GAGDGGCGH)
   ganglioside GM1 + Water ⇌ N-Acetyl-D-galactosaminyl-1,4-beta-N-acetylneuraminyl-2,3-alpha-D- galactosyl-1,4-beta-D-glucosylceramide + D-Galactose  (cytosol)
   Genes: BLC1_RS07490 or WP_004219316.1 or BLC1_RS07505 or BLC1_RS00260 or WP_004268776.1 or BLC1_RS02375 or BLC1_RS02410 or WP_004268361.1 or BLC1_RS01335 or WP_004268781.1 or WP_004268767.1